One subsystem of RM11 (cdanielmachado/yeast_36_strains), a genome-scale metabolic model of Saccharomyces cerevisiae S288C: 20 reactions and 12 genes.
The model file names no subsystems; reactions are grouped by the subsystem or pathway that their identifiers have in BiGG, VMH, KEGG or MetaCyc, so a group may be only a fragment of its pathway.

reaction | equation | compartment | EC | gene rule | PMID
2 aceto 2 hydroxybutanoate synthase  mitochondrial | 2-Oxobutanoate + H+ + Pyruvate => (S)-2-Aceto-2-hydroxybutanoate + CO2 | mitochondria | 2.2.1.6 | ILV6 [YCL009C] and ILV2 [YMR108W] | -
Ketol acid reductoisomerase  2 Aceto 2 hydroxybutanoate   mitochondrial | (S)-2-Aceto-2-hydroxybutanoate + H+ + NADPH => (R)-2,3-Dihydroxy-3-methylpentanoate + NADP+ | mitochondria | 1.1.1.86 | ILV5 [YLR355C] | -
Dihydroxy acid dehydratase  2 3 dihydroxy 3 methylpentanoate   mitochondrial | (R)-2,3-Dihydroxy-3-methylpentanoate => (S)-3-Methyl-2-oxopentanoate + H2O | mitochondria | 4.2.1.9 | ILV3 [YJR016C] | -
Isoleucine transaminase  mitochondrial | 2-Oxoglutarate + L-Isoleucine <=> (S)-3-Methyl-2-oxopentanoate + L-Glutamate | mitochondria | 2.6.1.42 | BAT1 [YHR208W] | -
Leucine transaminase  mitochondrial | 2-Oxoglutarate + L-Leucine <=> 4-Methyl-2-oxopentanoate + L-Glutamate | mitochondria | 2.6.1.42, 2.6.1.6, 2.6.1.67 | BAT1 [YHR208W] | -
Acetolactate synthase  mitochondrial | H+ + 2 Pyruvate => (S)-2-Acetolactate + CO2 | mitochondria | 2.2.1.6 | ILV6 [YCL009C] and ILV2 [YMR108W] | -
Acetohydroxy acid isomeroreductase  mitochondrial | (S)-2-Acetolactate + H+ + NADPH => (R)-2,3-Dihydroxy-3-methylbutanoate + NADP+ | mitochondria | 1.1.1.383, 1.1.1.86 | ILV5 [YLR355C] | -
Dihydroxy acid dehydratase  2 3 dihydroxy 3 methylbutanoate   mitochondrial | (R)-2,3-Dihydroxy-3-methylbutanoate => 3-Methyl-2-oxobutanoate + H2O | mitochondria | 4.2.1.9 | ILV3 [YJR016C] | -
2 isopropylmalate synthase  mitochondrial | 3-Methyl-2-oxobutanoate + Acetyl-CoA + H2O => 3-Carboxy-3-hydroxy-4-methylpentanoate + CoA + H+ | mitochondria | 2.3.3.13 | LEU4 [YNL104C] | -
Isoleucine transaminase | 2-Oxoglutarate + L-Isoleucine <=> (S)-3-Methyl-2-oxopentanoate + L-Glutamate | cytosol | 2.6.1.42 | BAT2 [YJR148W] | -
Leucine transaminase | 2-Oxoglutarate + L-Leucine <=> 4-Methyl-2-oxopentanoate + L-Glutamate | cytosol | 2.6.1.42, 2.6.1.6, 2.6.1.67 | BAT2 [YJR148W] | -
Valine transaminase | 2-Oxoglutarate + L-Valine <=> 3-Methyl-2-oxobutanoate + L-Glutamate | cytosol | 2.6.1.42, 2.6.1.6 | BAT2 [YJR148W] | -
2-isopropylmalate synthase | 3-Methyl-2-oxobutanoate + Acetyl-CoA + H2O => 3-Carboxy-3-hydroxy-4-methylpentanoate + CoA + H+ | cytosol | 2.3.3.13 | LEU9 [YOR108W] or LEU4 [YNL104C] | -
2-isopropylmalate hydratase | 2-Isopropylmaleate + H2O <=> 3-Carboxy-3-hydroxy-4-methylpentanoate | cytosol | 4.2.1.33 | LEU1 [YGL009C] | -
3-isopropylmalate dehydrogenase | 3-Carboxy-2-hydroxy-4-methylpentanoate + NAD+ => 3-Carboxy-4-methyl-2-oxopentanoate + H+ + NADH | cytosol | 1.1.1.85 | LEU2 [YCL018W] | -
2-Oxo-4-methyl-3-carboxypentanoate decarboxylation | 3-Carboxy-4-methyl-2-oxopentanoate + H+ => 4-Methyl-2-oxopentanoate + CO2 | cytosol | 1.1.1.85 | BAT2 [YJR148W] | -
3-isopropylmalate dehydratase | 3-Carboxy-2-hydroxy-4-methylpentanoate <=> 2-Isopropylmaleate + H2O | cytosol | 4.2.1.33 | LEU1 [YGL009C] | -
2 oxo 4 methyl 3 carboxypentanoate decarboxylation | 3-Carboxy-4-methyl-2-oxopentanoate + H+ => 4-Methyl-2-oxopentanoate + CO2 | mitochondria | 1.1.1.85 | BAT1 [YHR208W] | -
L-threonine deaminase | L-Threonine => 2-Oxobutanoate + Ammonium | cytosol | 4.3.1.19 | CHA1 [YCL064C] or SRY1 [YKL218C] | -
Valine transaminase  mitochondiral | 2-Oxoglutarate + L-Valine => 3-Methyl-2-oxobutanoate + L-Glutamate | mitochondria | 2.6.1.42, 2.6.1.6 | BAT1 [YHR208W] | -

Genes: ILV6, ILV2, ILV3, BAT2, BAT1, LEU2, LEU1, LEU9, LEU4, ILV5, CHA1, SRY1

Subsystem: Valine, leucine, and isoleucine metabolism